One subsystem of Mada85 (Talon-Jost/SynCom), a genome-scale metabolic model of an organism or community that the file does not name: 3 reactions and 1 gene.

1. L-Leucine:2-oxoglutarate aminotransferase, EC 2.6.1.42
   2-Oxoglutarate + L-Leucine <-> L-Glutamate + 4MOP  (cytosol)
   Genes: gnl_DSMZ_unitig_0_quiver_consensus_943198_944280
   KEGG R01090; MetaNetX MNXR96229

2. L-Valine:2-oxoglutarate aminotransferase, EC 2.6.1.42
   2-Oxoglutarate + L-Valine <-> L-Glutamate + 3-Methyl-2-oxobutanoate  (cytosol)
   Genes: gnl_DSMZ_unitig_0_quiver_consensus_943198_944280
   KEGG R01214; MetaNetX MNXR96230

3. L-Isoleucine:2-oxoglutarate aminotransferase, EC 2.6.1.42
   2-Oxoglutarate + L-Isoleucine <-> L-Glutamate + 3MOP  (cytosol)
   Genes: gnl_DSMZ_unitig_0_quiver_consensus_943198_944280
   KEGG R02199; MetaNetX MNXR96228

Subsystem: L-leucine degradation IV (Stickland reaction)